Citrate cycle (TCA cycle) in Bifidobacterium bifidum (strain S17)
Subsystem of Path2Models BMID000000140442, a genome-scale metabolic model of Bifidobacterium bifidum (strain S17). It holds 25 reactions and 23 genes.
The model assigns no subsystems; reactions are grouped by the KEGG pathway of their KEGG reaction, so a group may be only a fragment of its pathway. Arrows are two-way because the pipeline did not curate directions.

- H(+) + oxalatosuccinate(3-) <=> CO(2) + 2-oxoglutarate in the intracellular. oxalosuccinate carboxy-lyase (2-oxoglutarate-forming) (EC 1.1.1.41, 1.1.1.42, 4.1.1.-), encoded by BBIF_1018 or MetaCyc_GH1R_1048_MONOMER.
- NAD(+) + isocitrate(3-) <=> NADH(2-) + CO(2) + 2-oxoglutarate in the intracellular. Isocitrate:NAD+ oxidoreductase (decarboxylating) (EC 1.1.1.286, 1.1.1.41), encoded by BBIF_1018.
- 2 H(+) + CO(2) + 2 reduced ferredoxin + succinyl-CoA(5-) <=> CoA + 2 oxidized ferredoxin + 2-oxoglutarate in the intracellular. 2-oxoglutarate:ferredoxin oxidoreductase (decarboxylating) (EC 1.2.7.3), encoded by BBIF_0721.
- 2 H(+) + 2-oxoglutarate + Thiamine diphosphate <=> CO(2) + 3-Carboxy-1-hydroxypropyl-ThPP in the intracellular. R00621 (EC 1.2.4.2), encoded by BBIF_0721.
- [Dihydrolipoyllysine-residue succinyltransferase] S-succinyldihydrolipoyllysine + Thiamine diphosphate <=> 3-Carboxy-1-hydroxypropyl-ThPP + Enzyme N6-(lipoyl)lysine in the intracellular. R03316 (EC 1.2.4.2), encoded by BBIF_0721.
- H(+) + [Dihydrolipoyllysine-residue acetyltransferase] S-acetyldihydrolipoyllysine + Thiamine diphosphate <=> 2-Hydroxyethyl-ThPP + Enzyme N6-(lipoyl)lysine in the intracellular. R03270 (EC 1.2.4.1), encoded by BBIF_1153 or BBIF_1154 or BBIF_0721.
- H(+) + H(+) + pyruvate + Thiamine diphosphate <=> CO(2) + 2-Hydroxyethyl-ThPP in the intracellular. pyruvate:thiamin diphosphate acetaldehydetransferase (decarboxylating) (EC 1.2.4.1, 2.2.1.6, 4.1.1.1), encoded by BBIF_1153 or BBIF_1154 or BBIF_0356 or BBIF_0357 or BBIF_0721 or MetaCyc_GH1R_1186_MONOMER or MetaCyc_GH1R_1187_MONOMER.
- H(+) + CO(2) + reduced ferredoxin + acetyl-CoA(4-) <=> CoA + oxidized ferredoxin + pyruvate in the intracellular. pyruvate:ferredoxin 2-oxidoreductase (CoA-acetylating) (EC 1.2.7.-, 1.2.7.1), encoded by BBIF_0721 or BBIF_1153 or BBIF_1154 or BBIF_1184.
- CO(2) + ADP + phosphoenolpyruvate <=> ATP + oxaloacetate in the intracellular. ATP:oxaloacetate carboxy-lyase (transphosphorylating;phosphoenolpyruvate-forming) (EC 4.1.1.49), encoded by BBIF_0038 or MetaCyc_GH1R_41_MONOMER.
- H2O + acetyl-CoA(4-) + oxaloacetate <=> H(+) + CoA + citrate in the intracellular. acetyl-CoA:oxaloacetate C-acetyltransferase (thioester-hydrolysing) (EC 2.3.3.1, 2.3.3.3, 4.1.3.7), encoded by BBIF_1333 or MetaCyc_GH1R_1373_MONOMER.
- H2O + cis-aconitate(3-) <=> citrate in the intracellular. citrate hydro-lyase (cis-aconitate-forming) (EC 4.2.1.3, 4.2.1.4), encoded by BBIF_0644 or MetaCyc_GH1R_664_MONOMER.
- CoA + citrate + ATP <=> acetyl-CoA(4-) + oxaloacetate + ADP + phosphate in the intracellular. acetyl-CoA:oxaloacetate C-acetyltransferase [(pro-S)-carboxymethyl-forming, ADP-phosphorylating] (EC 2.3.3.8, 4.1.3.6), encoded by BBIF_1333.
- dihydrolipoylprotein + acetyl-CoA(4-) <=> CoA + [Dihydrolipoyllysine-residue acetyltransferase] S-acetyldihydrolipoyllysine in the intracellular. acetyl-CoA:enzyme N6-(dihydrolipoyl)lysine S-acetyltransferase (EC 2.3.1.12), encoded by BBIF_0721 or BBIF_1153 or BBIF_1154.
- H(+) + oxaloacetate + GTP <=> CO(2) + GDP(2-) + phosphoenolpyruvate in the intracellular. GTP:oxaloacetate carboxy-lyase (adding GTP;phosphoenolpyruvate-forming) (EC 4.1.1.32), encoded by BBIF_0038 or MetaCyc_GH1R_41_MONOMER.
- H(+) + CO(2) + phosphoenolpyruvate + IDP <=> ITP(3-) + oxaloacetate in the intracellular. ITP:oxaloacetate carboxy-lyase (adding ITP; phosphoenolpyruvate-forming) (EC 4.1.1.32, 4.1.1.49), encoded by BBIF_0038.
- H(+) + phosphate + IDP + succinyl-CoA(5-) <=> CoA + succinate(2-) + ITP(3-) in the intracellular. Succinate:CoA ligase (IDP-forming) (EC 6.2.1.4), encoded by BBIF_0954 or BBIF_0955.
- ADP + phosphate + succinyl-CoA(5-) <=> CoA + succinate(2-) + ATP in the intracellular. Succinate:CoA ligase (ADP-forming) (EC 6.2.1.4, 6.2.1.5), encoded by BBIF_0954 or BBIF_0955.
- H(+) + CoA + succinate(2-) + GTP <=> GDP(2-) + phosphate + succinyl-CoA(5-) in the intracellular. Succinate:CoA ligase (GDP-forming) (EC 6.2.1.4), encoded by BBIF_0954 or BBIF_0955.
- dihydrolipoylprotein + succinyl-CoA(5-) <=> CoA + [Dihydrolipoyllysine-residue succinyltransferase] S-succinyldihydrolipoyllysine in the intracellular. succinyl-CoA:enzyme N6-(dihydrolipoyl)lysine S-succinyltransferase (EC 2.3.1.61), encoded by BBIF_0721.
- succinate(2-) + Ubiquinone <=> Ubiquinol + fumarate(2-) in the intracellular. Succinate:ubiquinone oxidoreductase (EC 1.3.5.1), encoded by BBIF_1167 or BBIF_1171.
- H2O + fumarate(2-) <=> (S)-malate in the intracellular. (S)-malate hydro-lyase (fumarate-forming) (EC 4.2.1.2), encoded by MetaCyc_GH1R_1249_MONOMER.
- H(+) + NADH(2-) + oxaloacetate <=> NAD(+) + (S)-malate in the intracellular. (S)-malate:NAD+ oxidoreductase (EC 1.1.1.299, 1.1.1.37, 1.1.1.38), encoded by MetaCyc_GH1R_1009_MONOMER or MetaCyc_GH1R_584_MONOMER.
- H(+) + NADH(2-) + Enzyme N6-(lipoyl)lysine <=> dihydrolipoylprotein + NAD(+) in the intracellular. enzyme N6-(dihydrolipoyl)lysine:NAD+ oxidoreductase (EC 1.8.1.4), encoded by BBIF_0721 or BBIF_1153 or BBIF_1154.
- H(+) + oxalatosuccinate(3-) + NADPH <=> NADP(+) + isocitrate(3-) in the intracellular. Isocitrate:NADP+ oxidoreductase (EC 1.1.1.42), encoded by BBIF_1018.
- H2O + cis-aconitate(3-) <=> isocitrate(3-) in the intracellular. isocitrate hydro-lyase (cis-aconitate-forming) (EC 4.2.1.3), encoded by BBIF_0644.